Fluorobenzoate degradation - Pseudoalteromonas sp. LC2018020214
KEGG pathway pslc00364
Organism: Pseudoalteromonas sp. LC2018020214 (Prokaryotes > Bacteria > other Gammaproteobacteria > Pseudoalteromonas)
The steps and any description are KEGG's general ones. This genome's genes are matched to them by orthology.
Class: Metabolism > Xenobiotics biodegradation and metabolism

[Reactions]
- 5-Fluoromuconolactone => 2-Maleylacetate. 5-Fluoromuconolactone + H2O <=> 2-Maleylacetate + Hydrofluoric acid (R08120, EC 3.1.1.45). Catalysed by carboxymethylenebutenolidase: JG479_09685, JG479_11815.
- 4-Fluoromuconolactone => 2-Maleylacetate. 4-Fluoromuconolactone + H2O <=> 2-Maleylacetate + Hydrofluoric acid (R08121, EC 3.1.1.45). Catalysed by carboxymethylenebutenolidase: JG479_09685, JG479_11815.
